A KEGG organism pathway
Organism: Methylorubrum extorquens PA1 (Prokaryotes > Bacteria > Alphaproteobacteria > Methylorubrum)
Genes are placed on KEGG's reference pathway by orthology. The organism may not use every step.

## Reactions
* Cyclohexane-1-carboxylate => trans-4-Hydroxycyclohexanecarboxylate. Cyclohexane-1-carboxylate + 2 Reduced ferredoxin + Oxygen + 2 H+ <=> trans-4-Hydroxycyclohexanecarboxylate + 2 Oxidized ferredoxin + H2O (R13327, EC 1.14.15.40). Catalysed by 3-phenylpropionate/trans-cinnamate dioxygenase ferredoxin reductase component: Mext_0977; ferredoxin, 2Fe-2S: Mext_4466.
* Catechol => 2-Hydroxymuconate semialdehyde. Catechol + Oxygen <=> 2-Hydroxymuconate semialdehyde (R00816, EC 1.13.11.2). Catalysed by catechol 2,3-dioxygenase: Mext_4060.
* 2-Hydroxymuconate <=> gamma-Oxalocrotonate (R03966, EC 5.3.2.6). Catalysed by 4-oxalocrotonate tautomerase: Mext_3620.
* 2-Carboxy-2,5-dihydro-5-oxofuran-2-acetate <=> 2-Oxo-2,3-dihydrofuran-5-acetate. 2-Carboxy-2,5-dihydro-5-oxofuran-2-acetate <=> 2-Oxo-2,3-dihydrofuran-5-acetate + CO2 (R03470, EC 4.1.1.44). Catalysed by 4-carboxymuconolactone decarboxylase: Mext_0484.
* 3-Hydroxypimeloyl-CoA => 3-Oxopimeloyl-CoA. 3-Hydroxypimeloyl-CoA + NAD+ <=> 3-Oxopimeloyl-CoA + NADH + H+ (R05305, EC 1.1.1.35). Catalysed by 3-hydroxyacyl-CoA dehydrogenase / enoyl-CoA hydratase / 3-hydroxybutyryl-CoA epimerase: Mext_3241.
* Crotonoyl-CoA => (S)-3-Hydroxybutanoyl-CoA. (S)-3-Hydroxybutanoyl-CoA <=> Crotonoyl-CoA + H2O (R03026, EC 4.2.1.17). Catalysed by 3-hydroxyacyl-CoA dehydrogenase / enoyl-CoA hydratase / 3-hydroxybutyryl-CoA epimerase: Mext_3241.
* (S)-3-Hydroxybutanoyl-CoA => Acetoacetyl-CoA. (S)-3-Hydroxybutanoyl-CoA + NADP+ <=> Acetoacetyl-CoA + NADPH + H+ (R01976, EC 1.1.1.157). Catalysed by 3-hydroxybutyryl-CoA dehydrogenase: Mext_1544.
* Acetoacetyl-CoA => Acetyl-CoA. 2 Acetyl-CoA <=> CoA + Acetoacetyl-CoA (R00238, EC 2.3.1.9). Catalysed by acetyl-CoA C-acetyltransferase: Mext_3244, Mext_3469.
* 3-Sulfocatechol => 2-Hydroxymuconate. 3-Sulfocatechol + Oxygen + H2O <=> 2-Hydroxymuconate + Sulfite (R07795, EC 1.13.11.2). Catalysed by catechol 2,3-dioxygenase: Mext_4060.

This pathway is Benzoate degradation - Methylorubrum extorquens PA1.
KEGG pathway mex00362
Class: Metabolism > Xenobiotics biodegradation and metabolism
